Pathway: Microbial metabolism in diverse environments - Paenibacillus sp. FSL H7-0737 (part 1 of 2)
KEGG pathway paej01120
Organism: Paenibacillus sp. FSL H7-0737 (Prokaryotes > Bacteria > Bacilli > Paenibacillus)
Genes are placed on KEGG's reference pathway by orthology. The organism may not use every step.
Class: Pathway map

Pentose phosphate pathway (Pentose phosphate cycle) (module M00004, complete in this genome):
(1) beta-D-Glucose 6-phosphate <=> D-Glucono-1,5-lactone 6-phosphate. beta-D-Glucose 6-phosphate + NADP+ <=> D-Glucono-1,5-lactone 6-phosphate + NADPH + H+ (R02736, EC 1.1.1.363, 1.1.1.49). Catalysed by glucose-6-phosphate 1-dehydrogenase: H70737_17290, H70737_26000. Alternatively: beta-D-Glucose 6-phosphate + NAD+ <=> D-Glucono-1,5-lactone 6-phosphate + NADH + H+ (R10907, EC 1.1.1.363). Catalysed by glucose-6-phosphate 1-dehydrogenase: H70737_17290, H70737_26000.
(2) D-Glucono-1,5-lactone 6-phosphate <=> 6-Phospho-D-gluconate. D-Glucono-1,5-lactone 6-phosphate + H2O <=> 6-Phospho-D-gluconate (R02035, EC 3.1.1.31). Catalysed by 6-phosphogluconolactonase: H70737_02200, H70737_12145.
(3) 6-Phospho-D-gluconate <=> D-Ribulose 5-phosphate. 6-Phospho-D-gluconate + NADP+ <=> D-Ribulose 5-phosphate + CO2 + NADPH + H+ (R01528, EC 1.1.1.44). Catalysed by 6-phosphogluconate dehydrogenase: H70737_11700, H70737_15750, H70737_17285. Alternatively: 6-Phospho-D-gluconate + NAD+ <=> D-Ribulose 5-phosphate + CO2 + NADH + H+ (R10221, EC 1.1.1.343). Catalysed by 6-phosphogluconate dehydrogenase: H70737_11700, H70737_15750, H70737_17285.
(4) D-Ribulose 5-phosphate <=> D-Xylulose 5-phosphate (R01529, EC 5.1.3.1). Catalysed by ribulose-phosphate 3-epimerase: H70737_11985.
(5) From the product of step 3: D-Ribulose 5-phosphate <=> D-Ribose 5-phosphate. D-Ribose 5-phosphate <=> D-Ribulose 5-phosphate (R01056, EC 5.3.1.6). Catalysed by ribose 5-phosphate isomerase A: H70737_12195, H70737_29370.
(6) D-Ribose 5-phosphate + D-Xylulose 5-phosphate <=> Sedoheptulose 7-phosphate + D-Glyceraldehyde 3-phosphate. Sedoheptulose 7-phosphate + D-Glyceraldehyde 3-phosphate <=> D-Ribose 5-phosphate + D-Xylulose 5-phosphate (R01641, EC 2.2.1.1). Catalysed by transketolase: H70737_06125.
(7) Sedoheptulose 7-phosphate + D-Glyceraldehyde 3-phosphate <=> D-Erythrose 4-phosphate + D-Fructose 6-phosphate (R08575, EC 2.2.1.2). Catalysed by transaldolase: H70737_12180.
(8) D-Erythrose 4-phosphate + D-Xylulose 5-phosphate <=> D-Fructose 6-phosphate + D-Glyceraldehyde 3-phosphate. D-Fructose 6-phosphate + D-Glyceraldehyde 3-phosphate <=> D-Erythrose 4-phosphate + D-Xylulose 5-phosphate (R01067, EC 2.2.1.1). Catalysed by transketolase: H70737_06125.
(9) D-Fructose 6-phosphate <=> alpha-D-Glucose 6-phosphate. alpha-D-Glucose 6-phosphate <=> D-Fructose 6-phosphate (R13199, EC 5.3.1.9). Catalysed by glucose-6-phosphate isomerase: H70737_06140.
(10) alpha-D-Glucose 6-phosphate <=> beta-D-Glucose 6-phosphate (R02739, EC 5.3.1.9). Catalysed by glucose-6-phosphate isomerase: H70737_06140.

Galacturonate degradation, bacteria, galacturonate => pyruvate + glyceraldehyde-3P (module M00631, complete in this genome):
(1) D-Galacturonate <=> D-Tagaturonate (R01983, EC 5.3.1.12). Catalysed by glucuronate isomerase: H70737_00905, H70737_15760.
(2) D-Tagaturonate <=> D-Altronate. D-Altronate + NAD+ <=> D-Tagaturonate + NADH + H+ (R02555, EC 1.1.1.58). Catalysed by tagaturonate reductase: H70737_00915.
(3) D-Altronate <=> 2-Dehydro-3-deoxy-D-gluconate. D-Altronate <=> 2-Dehydro-3-deoxy-D-gluconate + H2O (R01540, EC 4.2.1.7). Catalysed by altronate hydrolase: H70737_00920.
(4) 2-Dehydro-3-deoxy-D-gluconate <=> 2-Dehydro-3-deoxy-6-phospho-D-gluconate. ATP + 2-Dehydro-3-deoxy-D-gluconate <=> ADP + 2-Dehydro-3-deoxy-6-phospho-D-gluconate (R01541, EC 2.7.1.45). Catalysed by 2-dehydro-3-deoxygluconokinase: H70737_23710, H70737_24785.
(5) 2-Dehydro-3-deoxy-6-phospho-D-gluconate <=> Pyruvate + D-Glyceraldehyde 3-phosphate. 2-Dehydro-3-deoxy-6-phospho-D-gluconate <=> D-Glyceraldehyde 3-phosphate + Pyruvate (R05605, EC 4.1.2.14). Catalysed by 2-dehydro-3-deoxyphosphogluconate aldolase / (4S)-4-hydroxy-2-oxoglutarate aldolase: H70737_23705.

Formaldehyde assimilation, ribulose monophosphate pathway (module M00345, complete in this genome):
(1) D-Ribulose 5-phosphate + Formaldehyde <=> D-arabino-Hex-3-ulose 6-phosphate (R05338, EC 4.1.2.43). Catalysed by 3-hexulose-6-phosphate synthase: H70737_29170.
(2) D-arabino-Hex-3-ulose 6-phosphate <=> D-Fructose 6-phosphate (R05339, EC 5.3.1.27). Catalysed by 6-phospho-3-hexuloisomerase: H70737_29165.
(3) D-Fructose 6-phosphate <=> D-Fructose 1,6-bisphosphate. ATP + D-Fructose 6-phosphate <=> ADP + D-Fructose 1,6-bisphosphate (R00756, EC 2.7.1.11). Catalysed by 6-phosphofructokinase 1: H70737_10195.
(4) D-Fructose 1,6-bisphosphate <=> D-Glyceraldehyde 3-phosphate. D-Fructose 1,6-bisphosphate <=> Glycerone phosphate + D-Glyceraldehyde 3-phosphate (R01068, EC 4.1.2.13). Catalysed by fructose-bisphosphate aldolase, class I: H70737_17295; fructose-bisphosphate aldolase, class II: H70737_00675.

Assimilatory sulfate reduction, sulfate => H2S (module M00176, complete in this genome):
(1) Sulfate <=> Adenylyl sulfate. ATP + Sulfate <=> Diphosphate + Adenylyl sulfate (R00529, EC 2.7.7.4). Catalysed by sulfate adenylyltransferase: sat (H70737_27390).
(2) Adenylyl sulfate <=> 3'-Phosphoadenylyl sulfate. ATP + Adenylyl sulfate <=> ADP + 3'-Phosphoadenylyl sulfate (R00509, EC 2.7.1.25). Catalysed by adenylylsulfate kinase: H70737_20030.
(3) 3'-Phosphoadenylyl sulfate <=> Sulfite. Thioredoxin + 3'-Phosphoadenylyl sulfate <=> Thioredoxin disulfide + Sulfite + Adenosine 3',5'-bisphosphate (R02021, EC 1.8.4.8). Catalysed by phosphoadenosine phosphosulfate reductase: H70737_27395.
(4) Sulfite <=> Hydrogen sulfide. Hydrogen sulfide + 3 NADP+ + 3 H2O <=> Sulfite + 3 NADPH + 3 H+ (R00858, EC 1.8.1.2). Catalysed by sulfite reductase (NADPH) flavoprotein alpha-component: H70737_20515; sulfite reductase (NADPH) hemoprotein beta-component: H70737_20510.

Phosphate acetyltransferase-acetate kinase pathway, acetyl-CoA => acetate (module M00579, complete in this genome):
(1) Acetyl-CoA <=> Acetyl phosphate. Acetyl-CoA + Orthophosphate <=> CoA + Acetyl phosphate (R00230, EC 2.3.1.8). Catalysed by putative phosphotransacetylase: H70737_18420.
(2) Acetyl phosphate <=> Acetate. ATP + Acetate <=> ADP + Acetyl phosphate (R00315, EC 2.7.2.1). Catalysed by acetate kinase: H70737_20890.

CAM (Crassulacean acid metabolism), dark (module M00168, complete in this genome):
(1) Phosphoenolpyruvate + CO2 <=> Oxaloacetate. Orthophosphate + Oxaloacetate <=> H2O + Phosphoenolpyruvate + CO2 (R00345, EC 4.1.1.31). Catalysed by phosphoenolpyruvate carboxylase: H70737_27095.
(2) Oxaloacetate <=> (S)-Malate. (S)-Malate + NAD+ <=> Oxaloacetate + NADH + H+ (R00342, EC 1.1.1.37). Catalysed by malate dehydrogenase: H70737_09205.

Reductive pentose phosphate cycle (Calvin cycle) (module M00165, partly present):
(1) CO2 + D-Ribulose 1,5-bisphosphate <=> 3-Phospho-D-glycerate. Reaction R00024. No gene is listed for this step.
(2) 3-Phospho-D-glycerate <=> 3-Phospho-D-glyceroyl phosphate. ATP + 3-Phospho-D-glycerate <=> ADP + 3-Phospho-D-glyceroyl phosphate (R01512, EC 2.7.2.3). Catalysed by phosphoglycerate kinase: pgk (H70737_01000).
(3) 3-Phospho-D-glyceroyl phosphate <=> D-Glyceraldehyde 3-phosphate. D-Glyceraldehyde 3-phosphate + Orthophosphate + NAD+ <=> 3-Phospho-D-glyceroyl phosphate + NADH + H+ (R01061, EC 1.2.1.12). Catalysed by glyceraldehyde 3-phosphate dehydrogenase (phosphorylating): H70737_00995.
(4) D-Glyceraldehyde 3-phosphate <=> Glycerone phosphate (R01015, EC 5.3.1.1). Catalysed by triosephosphate isomerase (TIM): tpiA (H70737_01005).
(5) D-Glyceraldehyde 3-phosphate + Glycerone phosphate <=> D-Fructose 1,6-bisphosphate. Reaction R01068 (H70737_17295, H70737_00675), as in step 4 of module M00345.
(6) D-Fructose 1,6-bisphosphate <=> D-Fructose 6-phosphate. D-Fructose 1,6-bisphosphate + H2O <=> D-Fructose 6-phosphate + Orthophosphate (R00762, EC 3.1.3.11). Catalysed by fructose-1,6-bisphosphatase II: glpX (H70737_05400).
(7) D-Fructose 6-phosphate + D-Glyceraldehyde 3-phosphate <=> D-Erythrose 4-phosphate + D-Xylulose 5-phosphate. Reaction R01067 (H70737_06125), as in step 8 of module M00004.
(8) D-Erythrose 4-phosphate + Glycerone phosphate <=> Sedoheptulose 1,7-bisphosphate. Sedoheptulose 1,7-bisphosphate <=> Glycerone phosphate + D-Erythrose 4-phosphate (R01829, EC 4.1.2.13). Catalysed by fructose-bisphosphate aldolase, class I: H70737_17295; fructose-bisphosphate aldolase, class II: H70737_00675.
(9) From the product of step 7: D-Erythrose 4-phosphate + D-Fructose 6-phosphate <=> Sedoheptulose 7-phosphate + D-Glyceraldehyde 3-phosphate. Reaction R08575 (H70737_12180), as in step 7 of module M00004.
(10) From the product of step 8: Sedoheptulose 1,7-bisphosphate <=> Sedoheptulose 7-phosphate. Reaction R01845. No gene is listed for this step.
(11) Sedoheptulose 7-phosphate + D-Glyceraldehyde 3-phosphate <=> D-Ribose 5-phosphate + D-Xylulose 5-phosphate. Reaction R01641 (H70737_06125), as in step 6 of module M00004.
(12) D-Ribose 5-phosphate <=> D-Ribulose 5-phosphate. Reaction R01056 (H70737_12195, H70737_29370), as in step 5 of module M00004.
(13) From the product of step 11: D-Xylulose 5-phosphate <=> D-Ribulose 5-phosphate. Reaction R01529 (H70737_11985), as in step 4 of module M00004.
(14) D-Ribulose 5-phosphate <=> D-Ribulose 1,5-bisphosphate. Reaction R01523. No gene is listed for this step.

Reductive citrate cycle (Arnon-Buchanan cycle) (module M00173, partly present):
(1) Acetyl-CoA <=> Pyruvate. 2 Reduced ferredoxin + Acetyl-CoA + CO2 + 2 H+ <=> 2 Oxidized ferredoxin + Pyruvate + CoA (R01196, EC 1.2.7.1). Catalysed by pyruvate ferredoxin oxidoreductase alpha subunit: H70737_17170; pyruvate ferredoxin oxidoreductase gamma subunit: H70737_17175.
(2) Pyruvate <=> Phosphoenolpyruvate. Reaction R00199 or R00206. No gene is listed for this step.
(3) Phosphoenolpyruvate <=> Oxaloacetate. Reaction R00345 (H70737_27095), as in step 1 of module M00168.
(4) Oxaloacetate <=> (S)-Malate. Reaction R00342 (H70737_09205), as in step 2 of module M00168.
(5) (S)-Malate <=> Fumarate. (S)-Malate <=> Fumarate + H2O (R01082, EC 4.2.1.2). Catalysed by fumarate hydratase, class I: H70737_09225.
(6) Fumarate <=> Succinate. Quinone + Succinate <=> Hydroquinone + Fumarate (R02164, EC 1.3.5.1). Catalysed by succinate dehydrogenase flavoprotein subunit: sdhA (H70737_25380); succinate dehydrogenase iron-sulfur subunit: sdhB (H70737_25375); succinate dehydrogenase cytochrome b subunit: H70737_25385.
(7) Succinate <=> Succinyl-CoA. ATP + Succinate + CoA <=> ADP + Orthophosphate + Succinyl-CoA (R00405, EC 6.2.1.5). Catalysed by succinyl-CoA synthetase alpha subunit: H70737_18880; succinyl-CoA synthetase beta subunit: sucC (H70737_18885).
(8) Succinyl-CoA <=> 2-Oxoglutarate. Reaction R01197. No gene is listed for this step.
(9) 2-Oxoglutarate <=> Isocitrate. Isocitrate + NADP+ <=> 2-Oxoglutarate + CO2 + NADPH + H+ (R00267, EC 1.1.1.42). Catalysed by isocitrate dehydrogenase: H70737_09200.
(10) Isocitrate <=> cis-Aconitate. Isocitrate <=> cis-Aconitate + H2O (R01900, EC 4.2.1.3). Catalysed by aconitate hydratase: H70737_03070.
(11) cis-Aconitate <=> Citrate. Citrate <=> cis-Aconitate + H2O (R01325, EC 4.2.1.3). Catalysed by aconitate hydratase: H70737_03070.
(12) Citrate <=> (3S)-Citryl-CoA. Reaction R01322. No gene is listed for this step.
(13) (3S)-Citryl-CoA <=> Oxaloacetate + Acetyl-CoA. Reaction R00354. No gene is listed for this step.

Methylcitrate cycle (module M00982, partly present):
(1) Oxaloacetate + Propanoyl-CoA <=> 2-Methylcitrate. 2-Methylcitrate + CoA <=> Propanoyl-CoA + Oxaloacetate + H2O (R00931, EC 2.3.3.5). Catalysed by 2-methylcitrate synthase: H70737_09195.
(2) 2-Methylcitrate <=> 2-Methyl-trans-aconitate. Reaction R11263. No gene is listed for this step.
(3) 2-Methyl-trans-aconitate <=> (Z)-But-2-ene-1,2,3-tricarboxylate. Reaction R11264. No gene is listed for this step.
(4) (Z)-But-2-ene-1,2,3-tricarboxylate <=> (2S,3R)-3-Hydroxybutane-1,2,3-tricarboxylate. (2S,3R)-3-Hydroxybutane-1,2,3-tricarboxylate <=> (Z)-But-2-ene-1,2,3-tricarboxylate + H2O (R04425, EC 4.2.1.99). Catalysed by aconitate hydratase A / 2-methylisocitrate dehydratase: H70737_03070.
(5) (2S,3R)-3-Hydroxybutane-1,2,3-tricarboxylate <=> Succinate. Reaction R00409. No gene is listed for this step.
(6) Succinate <=> Fumarate. Reaction R02164 (sdhA, sdhB, H70737_25385), as in step 6 of module M00173.
(7) Fumarate <=> (S)-Malate. Reaction R01082 (H70737_09225), as in step 5 of module M00173.
(8) (S)-Malate <=> Oxaloacetate. Reaction R00342 (H70737_09205), as in step 2 of module M00168. Alternatively: (S)-Malate + Quinone <=> Oxaloacetate + Hydroquinone (R00361, EC 1.1.5.4). Catalysed by malate dehydrogenase (quinone): H70737_13630.

Assimilatory nitrate reduction, nitrate => ammonia (module M00531, partly present):
(1) Nitrate <=> Nitrite. Reaction R00791 or R00794 or R00796 or R00798. No gene is listed for this step.
(2) Nitrite <=> Ammonia. Ammonia + 3 NAD+ + 2 H2O <=> Nitrite + 3 NADH + 3 H+ (R00787, EC 1.7.1.4). Catalysed by nitrite reductase [NAD(P)H] small subunit: H70737_22210; nitrite reductase [NAD(P)H] large subunit: H70737_22215. Alternatively: Ammonia + 3 NADP+ + 2 H2O <=> Nitrite + 3 NADPH + 3 H+ (R00789, EC 1.7.1.4). Catalysed by nitrite reductase [NAD(P)H] small subunit: H70737_22210; nitrite reductase [NAD(P)H] large subunit: H70737_22215.

Further reactions:
- Acetyl-CoA <=> Malonyl-CoA. ATP + Acetyl-CoA + HCO3- <=> ADP + Orthophosphate + Malonyl-CoA (R00742, EC 6.4.1.2). Catalysed by acetyl-CoA carboxylase, biotin carboxylase subunit: H70737_21930; acetyl-CoA carboxylase carboxyl transferase subunit alpha: H70737_09160; acetyl-CoA carboxylase carboxyl transferase subunit beta: H70737_09155; acetyl-CoA carboxylase biotin carboxyl carrier protein: H70737_21935.
- Propenoyl-CoA <=> Propanoyl-CoA. Propanoyl-CoA + NADP+ <=> Propenoyl-CoA + NADPH + H+ (R00919, EC 1.3.1.-). Catalysed by acrylyl-CoA reductase (NADPH): H70737_11220.
- Acetoacetyl-CoA <=> Acetyl-CoA. 2 Acetyl-CoA <=> CoA + Acetoacetyl-CoA (R00238, EC 2.3.1.9). Catalysed by acetyl-CoA C-acetyltransferase: H70737_06305.
- Catechol <=> 2-Hydroxymuconate semialdehyde. Catechol + Oxygen <=> 2-Hydroxymuconate semialdehyde (R00816, EC 1.13.11.2). Catalysed by catechol 2,3-dioxygenase: H70737_11485.
- 4-Hydroxy-2-oxopentanoate <=> Pyruvate + Acetaldehyde. Acetaldehyde + Pyruvate <=> 4-Hydroxy-2-oxopentanoate (R00750, EC 4.1.3.39). Catalysed by 4-hydroxy 2-oxovalerate aldolase: H70737_06740.
- Acetaldehyde <=> Acetyl-CoA. Acetaldehyde + CoA + NAD+ <=> Acetyl-CoA + NADH + H+ (R00228, EC 1.2.1.10). Catalysed by acetaldehyde dehydrogenase / alcohol dehydrogenase: H70737_22150.
- 4-Methylcatechol <=> 2-Hydroxy-5-methyl-cis,cis-muconic semialdehyde. 4-Methylcatechol + Oxygen <=> 2-Hydroxy-5-methyl-cis,cis-muconic semialdehyde (R05295, EC 1.13.11.2). Catalysed by catechol 2,3-dioxygenase: H70737_11485.
- (R)-3-Hydroxybutanoyl-CoA <=> Crotonoyl-CoA. (R)-3-Hydroxybutanoyl-CoA <=> Crotonoyl-CoA + H2O (R03027, EC 4.2.1.55). Catalysed by 3-hydroxybutyryl-CoA dehydratase: H70737_06315.
- Oxaloacetate + Acetyl-CoA <=> Citrate. Citrate + CoA <=> Acetyl-CoA + H2O + Oxaloacetate (R00351, EC 2.3.3.1, 2.3.3.5). Catalysed by citrate synthase: H70737_09195.
- Isocitrate <=> Oxalosuccinate. Isocitrate + NADP+ <=> Oxalosuccinate + NADPH + H+ (R01899, EC 1.1.1.42). Catalysed by isocitrate dehydrogenase: H70737_09200.
- Oxalosuccinate <=> 2-Oxoglutarate. Oxalosuccinate <=> 2-Oxoglutarate + CO2 (R00268, EC 1.1.1.42). Catalysed by isocitrate dehydrogenase: H70737_09200.
- 2-Oxoglutarate <=> L-Glutamate. L-Glutamate + NADP+ + H2O <=> 2-Oxoglutarate + Ammonia + NADPH + H+ (R00248, EC 1.4.1.13, 1.4.1.4). Catalysed by glutamate dehydrogenase (NADP+): H70737_29225; glutamate synthase (NADPH) large chain: H70737_05000; glutamate synthase (NADPH) small chain: H70737_01715, H70737_16655.
- Glycine <=> L-Serine. 5,10-Methylenetetrahydrofolate + Glycine + H2O <=> Tetrahydrofolate + L-Serine (R00945, EC 2.1.2.1). Catalysed by glycine hydroxymethyltransferase: H70737_28500.
- D-Glycerate <=> 2-Phospho-D-glycerate. D-Glycerate + ATP <=> 2-Phospho-D-glycerate + ADP (R08572, EC 2.7.1.165). Catalysed by glycerate 2-kinase: H70737_29345.
- 2-Phospho-D-glycerate <=> Phosphoenolpyruvate. 2-Phospho-D-glycerate <=> Phosphoenolpyruvate + H2O (R00658, EC 4.2.1.11). Catalysed by enolase 1/2/3: eno (H70737_01015).
- (3S)-3-Hydroxyadipyl-CoA <=> 3-Oxoadipyl-CoA. (3S)-3-Hydroxyadipyl-CoA + NAD+ <=> 3-Oxoadipyl-CoA + NADH + H+ (R06941, EC 1.1.1.157). Catalysed by 3-hydroxybutyryl-CoA dehydrogenase: H70737_20895.
- Acetate <=> Acetyl-CoA. ATP + Acetate + CoA <=> AMP + Diphosphate + Acetyl-CoA (R00235, EC 6.2.1.1). Catalysed by acetyl-CoA synthetase: H70737_04145, H70737_11780.
- Formate + Tetrahydrofolate <=> 10-Formyltetrahydrofolate. Tetrahydrofolate + Formate + ATP <=> ADP + Orthophosphate + 10-Formyltetrahydrofolate (R00943, EC 6.3.4.3). Catalysed by formate--tetrahydrofolate ligase: H70737_28660.
- 10-Formyltetrahydrofolate <=> 5,10-Methenyltetrahydrofolate. 5,10-Methenyltetrahydrofolate + H2O <=> 10-Formyltetrahydrofolate + H+ (R01655, EC 3.5.4.9). Catalysed by methylenetetrahydrofolate dehydrogenase (NADP+) / methenyltetrahydrofolate cyclohydrolase: H70737_21905.
- 5,10-Methenyltetrahydrofolate <=> 5,10-Methylenetetrahydrofolate. 5,10-Methylenetetrahydrofolate + NADP+ <=> 5,10-Methenyltetrahydrofolate + NADPH (R01220, EC 1.5.1.5). Catalysed by methylenetetrahydrofolate dehydrogenase (NADP+) / methenyltetrahydrofolate cyclohydrolase: H70737_21905.
- 5,10-Methylenetetrahydrofolate <=> 5-Methyltetrahydrofolate. 5-Methyltetrahydrofolate + NAD+ <=> 5,10-Methylenetetrahydrofolate + NADH + H+ (R07168, EC 1.5.1.54). Catalysed by methionine synthase / methylenetetrahydrofolate reductase (NADH): H70737_11915.
- (2R)-3-Sulfolactate <=> 3-Sulfopyruvate. (2R)-3-Sulfolactate + NAD+ <=> 3-Sulfopyruvate + NADH + H+ (R07136, EC 1.1.1.37). Catalysed by malate dehydrogenase: H70737_09205.
- L-Aspartate <=> 4-Phospho-L-aspartate. ATP + L-Aspartate <=> ADP + 4-Phospho-L-aspartate (R00480, EC 2.7.2.4). Catalysed by aspartate kinase: H70737_18535, H70737_21990.
- 4-Phospho-L-aspartate <=> L-Aspartate 4-semialdehyde. L-Aspartate 4-semialdehyde + Orthophosphate + NADP+ <=> 4-Phospho-L-aspartate + NADPH + H+ (R02291, EC 1.2.1.11). Catalysed by aspartate-semialdehyde dehydrogenase: H70737_12310.
- L-Xylulose 5-phosphate <=> L-Ribulose 5-phosphate. L-Ribulose 5-phosphate <=> L-Xylulose 5-phosphate (R03244, EC 5.1.3.22). Catalysed by L-ribulose-5-phosphate 3-epimerase: H70737_22420.
- L-Ribulose 5-phosphate <=> D-Xylulose 5-phosphate (R05850, EC 5.1.3.4). Catalysed by L-ribulose-5-phosphate 4-epimerase: araD (H70737_14550).
- 3-Oxopropanoate <=> Acetyl-CoA. 3-Oxopropanoate + CoA + NAD+ <=> Acetyl-CoA + CO2 + NADH + H+ (R00705, EC 1.2.1.18, 1.2.1.27). Catalysed by malonate-semialdehyde dehydrogenase (acetylating) / methylmalonate-semialdehyde dehydrogenase: H70737_28965.
- 3-Oxopropanoate <=> Acetyl-CoA. 3-Oxopropanoate + CoA + NADP+ <=> Acetyl-CoA + CO2 + NADPH + H+ (R00706, EC 1.2.1.18). Catalysed by malonate-semialdehyde dehydrogenase (acetylating) / methylmalonate-semialdehyde dehydrogenase: H70737_28965.
- Acetaldehyde <=> Acetate. Acetaldehyde + NAD+ + H2O <=> Acetate + NADH + H+ (R00710, EC 1.2.1.3). Catalysed by aldehyde dehydrogenase (NAD+): H70737_29110.
- Pyruvate <=> Phosphoenolpyruvate. ATP + Pyruvate <=> ADP + Phosphoenolpyruvate (R00200, EC 2.7.1.40). Catalysed by pyruvate kinase: H70737_09165.
- Phosphonoacetaldehyde <=> Acetaldehyde. Phosphonoacetaldehyde + H2O <=> Acetaldehyde + Orthophosphate (R00747, EC 3.11.1.1). Catalysed by phosphonoacetaldehyde hydrolase: H70737_05775.
- Pyruvate <=> Acetyl-CoA. Pyruvate + CoA + NAD+ <=> Acetyl-CoA + CO2 + NADH + H+ (R00209, EC 1.2.1.104). Catalysed by pyruvate dehydrogenase E1 component subunit alpha: H70737_16690; pyruvate dehydrogenase E1 component subunit beta: H70737_16685; dihydrolipoyl dehydrogenase: H70737_03875, H70737_16675, H70737_21750; pyruvate dehydrogenase E2 component (dihydrolipoyllysine-residue acetyltransferase): H70737_16680.
- Pyruvate <=> Acetyl-CoA. Acetyl-CoA + Formate <=> CoA + Pyruvate (R00212, EC 2.3.1.54). Catalysed by formate C-acetyltransferase: H70737_22145.
- (S)-3-Hydroxybutanoyl-CoA <=> Acetoacetyl-CoA. (S)-3-Hydroxybutanoyl-CoA + NADP+ <=> Acetoacetyl-CoA + NADPH + H+ (R01976, EC 1.1.1.157). Catalysed by 3-hydroxybutyryl-CoA dehydrogenase: H70737_20895.
- L-Glutamate <=> L-Glutamine. 2 L-Glutamate + NADP+ <=> L-Glutamine + 2-Oxoglutarate + NADPH + H+ (R00114, EC 1.4.1.13). Catalysed by glutamate synthase (NADPH) large chain: H70737_05000; glutamate synthase (NADPH) small chain: H70737_01715, H70737_16655.
- 2-Oxoglutarate <=> Succinyl-CoA. 2-Oxoglutarate + CoA + NAD+ <=> Succinyl-CoA + CO2 + NADH + H+ (R08549, EC 1.2.1.105). Catalysed by 2-oxoglutarate dehydrogenase E1 component: H70737_01880; dihydrolipoyl dehydrogenase: H70737_03875, H70737_16675, H70737_21750; 2-oxoglutarate dehydrogenase E2 component (dihydrolipoamide succinyltransferase): H70737_01875.
- L-Glutamyl-tRNA(Glu) <=> (S)-4-Amino-5-oxopentanoate. L-Glutamyl-tRNA(Glu) + NADPH + H+ <=> (S)-4-Amino-5-oxopentanoate + tRNA(Glu) + NADP+ (R04109, EC 1.2.1.70). Catalysed by glutamyl-tRNA reductase: H70737_24315.
- (S)-4-Amino-5-oxopentanoate <=> 5-Aminolevulinate. 5-Aminolevulinate <=> (S)-4-Amino-5-oxopentanoate (R02272, EC 5.4.3.8). Catalysed by glutamate-1-semialdehyde 2,1-aminomutase: H70737_03120, H70737_24285.
- 5-Aminolevulinate <=> Porphobilinogen. 2 5-Aminolevulinate <=> Porphobilinogen + 2 H2O (R00036, EC 4.2.1.24). Catalysed by porphobilinogen synthase: H70737_24290.
- Porphobilinogen <=> Hydroxymethylbilane. 4 Porphobilinogen + H2O <=> Hydroxymethylbilane + 4 Ammonia (R00084, EC 2.5.1.61). Catalysed by hydroxymethylbilane synthase: H70737_24300.
